One subsystem of AGORA2 Lactococcus garvieae UNIUD074, a genome-scale metabolic model of Lactococcus garvieae UNIUD074, version 2.01: 9 reactions and 10 genes.
Reactions are grouped by the subsystem they have in other AGORA2 strains.

1. 2 dehydropantoate formaldehyde lyase 3 methyl 2 oxobutanoate forming
   2-Dehydropantoate <-> 3-methyl-2-oxobutanoate + formaldehyde  (cytoplasm)
   Genes: GEQ_RS0106345

2. acyl-carrier protein synthase, EC 2.7.8.7
   apoprotein + CoA -> acyl carrier protein + H+ + adenosine 3,5-bismonophosphate(4-)  (cytoplasm)
   Genes: GEQ_RS0100115 or WP_019299371.1 or GEQ_RS0105920

3. Pantothenate Kinase, EC 2.7.1.33
   ATP + (R)-Pantothenate -> D-4-Phosphopantothenate + ADP + H+  (cytoplasm)
   Genes: 1017266.3.1172_7.peg

4. Phosphopantothenate-Cysteine Ligase, EC 6.3.2.-, 6.3.2.5
   D-4-Phosphopantothenate + ATP + L-cysteine -> N-((R)-4-Phosphopantothenoyl)-L-cysteine + AMP + H+ + Diphosphate  (cytoplasm)
   Genes: GEQ_RS0108355

5. Phosphopantothenoylcysteine Decarboxylase, EC 4.1.1.36
   N-((R)-4-Phosphopantothenoyl)-L-cysteine + H+ -> CO2 + Pantetheine 4-phosphate  (cytoplasm)
   Genes: 1017266.3.1594.peg

6. Phosphopantetheine Adenylyltransferase (Ec 2.7.7.3)
   ATP + H+ + Pantetheine 4-phosphate -> Dephospho-CoA + Diphosphate  (cytoplasm)
   Genes: 1017266.3.746_15.peg

7. Dephospho Coenzyme A Kinase, EC 2.7.1.24
   ATP + Dephospho-CoA -> ADP + CoA + H+  (cytoplasm)
   Genes: 1017266.3.561_12.peg

8. ATP:Pantothenate 4-Phosphotransferase, EC 2.7.1.33
   ATP + pantetheine <-> ADP + H+ + Pantetheine 4-phosphate  (cytoplasm)
   Genes: 1017266.3.1172_7.peg

9. (R)-4-Phosphopantothenate:L-Cysteine Ligase Ec:6.3.2.5
   D-4-Phosphopantothenate + CTP + L-cysteine -> N-((R)-4-Phosphopantothenoyl)-L-cysteine + CMP + H+ + Diphosphate  (cytoplasm)
   Genes: 1017266.3.1593.peg

Genes: GEQ_RS0106345, GEQ_RS0100115, WP_019299371.1, GEQ_RS0105920, 1017266.3.561_12.peg, 1017266.3.1172_7.peg, 1017266.3.1594.peg, GEQ_RS0108355, 1017266.3.746_15.peg, 1017266.3.1593.peg

Subsystem: CoA synthesis